Pathway: Microbial metabolism in diverse environments - Salinimonas marina (part 2 of 2)
KEGG pathway smaa01120
Organism: Salinimonas marina (Prokaryotes > Bacteria > other Gammaproteobacteria > Salinimonas)
Derived from the reference map by orthology, which does not show that the pathway is active here.
Only part of this genome's gene assignments is listed here.

## Further reactions
Succinate semialdehyde <=> Succinate. Succinate semialdehyde + NADP+ + H2O <=> Succinate + NADPH + H+ (R00714, EC 1.2.1.16, 1.2.1.79). Catalysed by succinate-semialdehyde dehydrogenase / glutarate-semialdehyde dehydrogenase: IT774_16065.
L-Glutamate <=> L-Glutamine. 2 L-Glutamate + NADP+ <=> L-Glutamine + 2-Oxoglutarate + NADPH + H+ (R00114, EC 1.4.1.13). Catalysed by glutamate synthase (NADPH) large chain: gltB; glutamate synthase (NADPH) small chain: IT774_03180.
L-Glutamate <=> 2-Oxoglutarate. L-Glutamate + NAD+ + H2O <=> 2-Oxoglutarate + Ammonia + NADH + H+ (R00243, EC 1.4.1.2). Catalysed by glutamate dehydrogenase: IT774_08150.
2-Oxoglutarate <=> Succinyl-CoA. 2-Oxoglutarate + CoA + NAD+ <=> Succinyl-CoA + CO2 + NADH + H+ (R08549, EC 1.2.1.105). Catalysed by 2-oxoglutarate dehydrogenase E1 component: IT774_08645; dihydrolipoyl dehydrogenase: lpdA; 2-oxoglutarate dehydrogenase E2 component (dihydrolipoamide succinyltransferase): odhB (IT774_08640).
L-Glutamate <=> 4-Aminobutanoate. L-Glutamate <=> 4-Aminobutanoate + CO2 (R00261, EC 4.1.1.15). Catalysed by glutamate decarboxylase: panP (IT774_01390).
L-Glutamate <=> L-Glutamyl-tRNA(Glu). tRNA(Glu) + L-Glutamate + ATP <=> L-Glutamyl-tRNA(Glu) + Diphosphate + AMP (R05578, EC 6.1.1.17). Catalysed by glutamyl-tRNA synthetase: gltX (IT774_10985).
L-Glutamyl-tRNA(Glu) <=> (S)-4-Amino-5-oxopentanoate. L-Glutamyl-tRNA(Glu) + NADPH + H+ <=> (S)-4-Amino-5-oxopentanoate + tRNA(Glu) + NADP+ (R04109, EC 1.2.1.70). Catalysed by glutamyl-tRNA reductase: IT774_10480.
(S)-4-Amino-5-oxopentanoate <=> 5-Aminolevulinate. 5-Aminolevulinate <=> (S)-4-Amino-5-oxopentanoate (R02272, EC 5.4.3.8). Catalysed by glutamate-1-semialdehyde 2,1-aminomutase: hemL (IT774_15330).
5-Aminolevulinate <=> Porphobilinogen. 2 5-Aminolevulinate <=> Porphobilinogen + 2 H2O (R00036, EC 4.2.1.24). Catalysed by porphobilinogen synthase: hemB (IT774_14930).
Porphobilinogen <=> Hydroxymethylbilane. 4 Porphobilinogen + H2O <=> Hydroxymethylbilane + 4 Ammonia (R00084, EC 2.5.1.61). Catalysed by hydroxymethylbilane synthase: hemC (IT774_00315).
Hydroxymethylbilane <=> Uroporphyrinogen III. Hydroxymethylbilane <=> Uroporphyrinogen III + H2O (R03165, EC 4.2.1.75). Catalysed by uroporphyrinogen-III synthase: IT774_00310.
Uroporphyrinogen III <=> Precorrin 2. 2 S-Adenosyl-L-methionine + Uroporphyrinogen III <=> 2 S-Adenosyl-L-homocysteine + Precorrin 2 (R03194, EC 2.1.1.107). Catalysed by uroporphyrin-III C-methyltransferase / precorrin-2 dehydrogenase / sirohydrochlorin ferrochelatase: cobA (IT774_14480); uroporphyrin-III C-methyltransferase: IT774_00305.
Precorrin 2 <=> Sirohydrochlorin. Precorrin 2 + NAD+ <=> Sirohydrochlorin + NADH + H+ (R03947, EC 1.3.1.76). Catalysed by uroporphyrin-III C-methyltransferase / precorrin-2 dehydrogenase / sirohydrochlorin ferrochelatase: cobA.
Isocitrate <=> Glyoxylate. Isocitrate <=> Succinate + Glyoxylate (R00479, EC 4.1.3.1). Catalysed by isocitrate/methylisocitrate lyase: IT774_04415.
Isocitrate <=> 2-Oxoglutarate. Isocitrate + NAD+ <=> 2-Oxoglutarate + CO2 + NADH + H+ (R00709, EC 1.1.1.41). Catalysed by isocitrate dehydrogenase (NAD+): IT774_12885.
3-Phospho-D-glycerate <=> 3-Phosphonooxypyruvate. 3-Phospho-D-glycerate + NAD+ <=> 3-Phosphonooxypyruvate + NADH + H+ (R01513, EC 1.1.1.95). Catalysed by D-3-phosphoglycerate dehydrogenase / 2-oxoglutarate reductase: serA (IT774_03725).
Glycerone phosphate <=> Methylglyoxal. Glycerone phosphate <=> Methylglyoxal + Orthophosphate (R01016, EC 4.2.3.3). Catalysed by methylglyoxal synthase: IT774_15100.
D-Ribose 5-phosphate <=> 5-Phospho-alpha-D-ribose 1-diphosphate. ATP + D-Ribose 5-phosphate <=> AMP + 5-Phospho-alpha-D-ribose 1-diphosphate (R01049, EC 2.7.6.1). Catalysed by ribose-phosphate pyrophosphokinase: IT774_10500.
Glutaconyl-1-CoA <=> Crotonoyl-CoA. Glutaconyl-1-CoA <=> Crotonoyl-CoA + CO2 (R03028, EC 1.3.8.6, 7.2.4.5). Catalysed by carboxybiotin decarboxylase: IT774_12135.
D-Lysine <=> 6-Amino-2-oxohexanoate. D-Lysine + 2-Oxo acid <=> 6-Amino-2-oxohexanoate + D-Amino acid (R02851, EC 2.6.1.21). Catalysed by D-alanine transaminase: IT774_09205.
L-Serine <=> O-Acetyl-L-serine. L-Serine + Acetyl-CoA <=> O-Acetyl-L-serine + CoA (R00586, EC 2.3.1.30). Catalysed by serine O-acetyltransferase: cysE (IT774_04525).
Hydrogen sulfide + O-Acetyl-L-serine <=> Acetate + L-Cysteine. O-Acetyl-L-serine + Hydrogen sulfide <=> L-Cysteine + Acetate (R00897, EC 2.5.1.47). Catalysed by cysteine synthase: IT774_01625, cysK (IT774_09075).
L-Serine <=> 5,10-Methylenetetrahydromethanopterin. L-Serine + 5,6,7,8-Tetrahydromethanopterin <=> 5,10-Methylenetetrahydromethanopterin + Glycine + H2O (R09099, EC 2.1.2.1). Catalysed by glycine hydroxymethyltransferase: IT774_05290.
2-Phospho-D-glycerate <=> 3-Phospho-D-glycerate (R01518, EC 5.4.2.11). Catalysed by 2,3-bisphosphoglycerate-dependent phosphoglycerate mutase: gpmA (IT774_15640).
alpha-D-Glucose 6-phosphate <=> beta-D-Fructose 6-phosphate (R02740, EC 5.3.1.9). Catalysed by glucose-6-phosphate isomerase: pgi.
Homogentisate <=> 4-Maleylacetoacetate. Homogentisate + Oxygen <=> 4-Maleylacetoacetate (R02519, EC 1.13.11.5). Catalysed by homogentisate 1,2-dioxygenase: IT774_12070.
4-Maleylacetoacetate <=> 4-Fumarylacetoacetate (R03181, EC 5.2.1.2). Catalysed by maleylacetoacetate isomerase: maiA (IT774_12060).
4-Hydroxybenzoate <=> Phenol. 4-Hydroxybenzoate <=> Phenol + CO2 (R01238, EC 4.1.1.61). Catalysed by flavin prenyltransferase: IT774_00560.
S-(Hydroxymethyl)glutathione <=> S-Formylglutathione. S-(Hydroxymethyl)glutathione + NAD+ <=> S-Formylglutathione + NADH + H+ (R06983, EC 1.1.1.284). Catalysed by S-(hydroxymethyl)glutathione dehydrogenase / alcohol dehydrogenase: IT774_02385.
S-Formylglutathione <=> Formate. S-Formylglutathione + H2O <=> Formate + Glutathione (R00527, EC 3.1.2.12). Catalysed by S-formylglutathione hydrolase: fghA (IT774_02390).
D-Gluconic acid <=> 6-Phospho-D-gluconate. ATP + D-Gluconic acid <=> ADP + 6-Phospho-D-gluconate (R01737, EC 2.7.1.12). Catalysed by gluconokinase: IT774_00250.
L-Aspartate 4-semialdehyde <=> (2S,4S)-4-Hydroxy-2,3,4,5-tetrahydrodipicolinate. L-Aspartate 4-semialdehyde + Pyruvate <=> (2S,4S)-4-Hydroxy-2,3,4,5-tetrahydrodipicolinate + H2O (R10147, EC 4.3.3.7). Catalysed by 4-hydroxy-tetrahydrodipicolinate synthase: IT774_07185.
3-Hydroxypimeloyl-CoA <=> 3-Oxopimeloyl-CoA. 3-Hydroxypimeloyl-CoA + NAD+ <=> 3-Oxopimeloyl-CoA + NADH + H+ (R05305, EC 1.1.1.35). Catalysed by 3-hydroxyacyl-CoA dehydrogenase / enoyl-CoA hydratase / 3-hydroxybutyryl-CoA epimerase / enoyl-CoA isomerase: fadB.
3-Oxopimeloyl-CoA <=> Glutaryl-CoA. 3-Oxopimeloyl-CoA + CoA <=> Glutaryl-CoA + Acetyl-CoA (R05586, EC 2.3.1.16). Catalysed by acetyl-CoA acyltransferase: fadA.
Xanthine <=> Urate. Xanthine + NAD+ + H2O <=> Urate + NADH + H+ (R02103, EC 1.17.1.4). Catalysed by xanthine dehydrogenase YagR molybdenum-binding subunit: IT774_15790; xanthine dehydrogenase YagS FAD-binding subunit: IT774_15785; xanthine dehydrogenase small subunit: xdhA (IT774_10125); xanthine dehydrogenase large subunit: xdhB (IT774_10130); xanthine dehydrogenase YagT iron-sulfur-binding subunit: IT774_15780.
5-Hydroxyisourate <=> 5-Hydroxy-2-oxo-4-ureido-2,5-dihydro-1H-imidazole-5-carboxylate. 5-Hydroxyisourate + H2O <=> 5-Hydroxy-2-oxo-4-ureido-2,5-dihydro-1H-imidazole-5-carboxylate (R06601, EC 3.5.2.17). Catalysed by 5-hydroxyisourate hydrolase: uraH (IT774_10145).
5-Hydroxy-2-oxo-4-ureido-2,5-dihydro-1H-imidazole-5-carboxylate <=> (S)-Allantoin. 5-Hydroxy-2-oxo-4-ureido-2,5-dihydro-1H-imidazole-5-carboxylate <=> (S)-Allantoin + CO2 (R06604, EC 4.1.1.97). Catalysed by 2-oxo-4-hydroxy-4-carboxy-5-ureidoimidazoline decarboxylase: IT774_10140.
(S)-Allantoin <=> Allantoate. (S)-Allantoin + H2O <=> Allantoate (R02425, EC 3.5.2.5). Catalysed by allantoinase: puuE (IT774_10115).
Ammonia <=> L-Glutamine. ATP + L-Glutamate + Ammonia <=> ADP + Orthophosphate + L-Glutamine (R00253, EC 6.3.1.2). Catalysed by glutamine synthetase: glnA (IT774_03025).
Acrylic acid <=> Acrylamide. Acrylic acid + Ammonia <=> Acrylamide + H2O (R05551, EC 3.5.1.4). Catalysed by amidase: IT774_15910.
3'-Phosphoadenylyl sulfate <=> Adenylyl sulfate. 3'-Phosphoadenylyl sulfate + H2O <=> Adenylyl sulfate + Orthophosphate (R00508, EC 3.1.3.7). Catalysed by 3'(2'), 5'-bisphosphate nucleotidase: cysQ (IT774_11580), cysQ (IT774_16085).
Thiosulfate <=> Sulfite. Thiosulfate + Cyanide ion <=> Sulfite + Thiocyanate (R01931, EC 2.8.1.1). Catalysed by thiosulfate/3-mercaptopyruvate sulfurtransferase: IT774_07780; thiosulfate sulfurtransferase: glpE (IT774_00025).
D-Glucose 1-phosphate <=> UDP-glucose. UTP + D-Glucose 1-phosphate <=> Diphosphate + UDP-glucose (R00289, EC 2.7.7.9). Catalysed by UTP--glucose-1-phosphate uridylyltransferase: galU (IT774_12895).
UDP-glucose <=> UDP-glucuronate. UDP-glucose + H2O + 2 NAD+ <=> UDP-glucuronate + 2 NADH + 2 H+ (R00286, EC 1.1.1.22). Catalysed by UDPglucose 6-dehydrogenase: IT774_12900.
O-Phospho-L-serine <=> L-Serine. O-Phospho-L-serine + H2O <=> L-Serine + Orthophosphate (R00582, EC 3.1.3.3). Catalysed by phosphoserine phosphatase: serB (IT774_05260).
(R)-Lactate <=> Pyruvate. (R)-Lactate + NAD+ <=> Pyruvate + NADH + H+ (R00704, EC 1.1.1.28). Catalysed by D-lactate dehydrogenase: IT774_08500.
Ethanol <=> Acetaldehyde. Ethanol + NADP+ <=> Acetaldehyde + NADPH + H+ (R00746, EC 1.1.1.2). Catalysed by alcohol dehydrogenase (NADP+): IT774_08020.
Ethanol <=> Acetaldehyde. Ethanol + NAD+ <=> Acetaldehyde + NADH + H+ (R00754, EC 1.1.1.1). Catalysed by S-(hydroxymethyl)glutathione dehydrogenase / alcohol dehydrogenase: IT774_02385.
D-Fructose 1-phosphate <=> Glycerone phosphate. D-Fructose 1-phosphate <=> Glycerone phosphate + D-Glyceraldehyde (R02568, EC 4.1.2.13). Catalysed by fructose-bisphosphate aldolase, class I: IT774_13400.
alpha-D-Glucose <=> beta-D-Glucose (R01602, EC 5.1.3.3). Catalysed by aldose 1-epimerase: IT774_00640.
beta-D-Glucose <=> beta-D-Glucose 6-phosphate. ATP + beta-D-Glucose <=> ADP + beta-D-Glucose 6-phosphate (R01600, EC 2.7.1.2). Catalysed by glucokinase: IT774_06985.
alpha-D-Glucose <=> alpha-D-Glucose 6-phosphate. ATP + alpha-D-Glucose <=> ADP + alpha-D-Glucose 6-phosphate (R01786, EC 2.7.1.2). Catalysed by glucokinase: IT774_06985.
Butanoyl-CoA <=> Crotonoyl-CoA. Butanoyl-CoA + NAD+ <=> Crotonoyl-CoA + NADH + H+ (R01171, EC 1.3.1.44). Catalysed by enoyl-[acyl-carrier protein] reductase / trans-2-enoyl-CoA reductase (NAD+): IT774_02175.
Pyridoxamine <=> Pyridoxal. Pyridoxamine + H2O + Oxygen <=> Pyridoxal + Ammonia + Hydrogen peroxide (R01710, EC 1.4.3.5). Catalysed by pyridoxamine 5'-phosphate oxidase: pdxH (IT774_05245), IT774_09325.
Pyridoxine <=> Pyridoxal. Pyridoxine + Oxygen <=> Pyridoxal + Hydrogen peroxide (R01711, EC 1.4.3.5). Catalysed by pyridoxamine 5'-phosphate oxidase: pdxH, IT774_09325.
L-Homoserine <=> O-Phospho-L-homoserine. ATP + L-Homoserine <=> ADP + O-Phospho-L-homoserine (R01771, EC 2.7.1.39). Catalysed by homoserine kinase: thrB (IT774_03355).
O-Phospho-L-homoserine <=> L-Threonine. O-Phospho-L-homoserine + H2O <=> L-Threonine + Orthophosphate (R01466, EC 4.2.3.1). Catalysed by threonine synthase: thrC (IT774_03360).
L-Homoserine <=> O-Succinyl-L-homoserine. Succinyl-CoA + L-Homoserine <=> CoA + O-Succinyl-L-homoserine (R01777, EC 2.3.1.46). Catalysed by homoserine O-acetyltransferase/O-succinyltransferase: IT774_10710; homoserine O-succinyltransferase/O-acetyltransferase: metA (IT774_12235).
N-Succinyl-LL-2,6-diaminoheptanedioate <=> LL-2,6-Diaminoheptanedioate. N-Succinyl-LL-2,6-diaminoheptanedioate + H2O <=> Succinate + LL-2,6-Diaminoheptanedioate (R02734, EC 3.5.1.18). Catalysed by succinyl-diaminopimelate desuccinylase: dapE (IT774_10295).
LL-2,6-Diaminoheptanedioate <=> meso-2,6-Diaminoheptanedioate (R02735, EC 5.1.1.7). Catalysed by diaminopimelate epimerase: dapF (IT774_00530).
meso-2,6-Diaminoheptanedioate <=> L-Lysine. meso-2,6-Diaminoheptanedioate <=> L-Lysine + CO2 (R00451, EC 4.1.1.20). Catalysed by diaminopimelate decarboxylase: lysA (IT774_00535).
3-Hydroxy-3-(4-methylpent-3-en-1-yl)glutaryl-CoA <=> 7-Methyl-3-oxo-6-octenoyl-CoA. 3-Hydroxy-3-(4-methylpent-3-en-1-yl)glutaryl-CoA <=> 7-Methyl-3-oxo-6-octenoyl-CoA + Acetate (R08090, EC 4.1.3.4). Catalysed by hydroxymethylglutaryl-CoA lyase: IT774_09695.
7-Methyl-3-oxo-6-octenoyl-CoA <=> 5-Methylhex-4-enoyl-CoA + Acetyl-CoA. 7-Methyl-3-oxo-6-octenoyl-CoA + CoA <=> 5-Methylhex-4-enoyl-CoA + Acetyl-CoA (R08091, EC 2.3.1.16). Catalysed by acetyl-CoA acyltransferase: fadA.
(2E)-5-Methylhexa-2,4-dienoyl-CoA <=> 3-Hydroxy-5-methylhex-4-enoyl-CoA. (2E)-5-Methylhexa-2,4-dienoyl-CoA + H2O <=> 3-Hydroxy-5-methylhex-4-enoyl-CoA (R08093, EC 4.2.1.17). Catalysed by 3-hydroxyacyl-CoA dehydrogenase / enoyl-CoA hydratase / 3-hydroxybutyryl-CoA epimerase / enoyl-CoA isomerase: fadB.
3-Hydroxy-5-methylhex-4-enoyl-CoA <=> 5-Methyl-3-oxo-4-hexenoyl-CoA. 3-Hydroxy-5-methylhex-4-enoyl-CoA + NAD+ <=> 5-Methyl-3-oxo-4-hexenoyl-CoA + NADH + H+ (R08094, EC 1.1.1.35). Catalysed by 3-hydroxyacyl-CoA dehydrogenase / enoyl-CoA hydratase / 3-hydroxybutyryl-CoA epimerase / enoyl-CoA isomerase: fadB.
5-Methyl-3-oxo-4-hexenoyl-CoA <=> 3-Methylcrotonyl-CoA. 5-Methyl-3-oxo-4-hexenoyl-CoA + CoA <=> 3-Methylcrotonyl-CoA + Acetyl-CoA (R08095, EC 2.3.1.16). Catalysed by acetyl-CoA acyltransferase: fadA.
O-Phospho-L-serine <=> 3-Phosphonooxypyruvate. O-Phospho-L-serine + 2-Oxoglutarate <=> 3-Phosphonooxypyruvate + L-Glutamate (R04173, EC 2.6.1.52). Catalysed by phosphoserine aminotransferase: serC (IT774_07230).
2,3,4,5-Tetrahydrodipicolinate <=> (2S,4S)-4-Hydroxy-2,3,4,5-tetrahydrodipicolinate. 2,3,4,5-Tetrahydrodipicolinate + NAD+ + H2O <=> (2S,4S)-4-Hydroxy-2,3,4,5-tetrahydrodipicolinate + NADH + H+ (R04198, EC 1.17.1.8). Catalysed by 4-hydroxy-tetrahydrodipicolinate reductase: dapB (IT774_10655).
2,3,4,5-Tetrahydrodipicolinate <=> (2S,4S)-4-Hydroxy-2,3,4,5-tetrahydrodipicolinate. 2,3,4,5-Tetrahydrodipicolinate + NADP+ + H2O <=> (2S,4S)-4-Hydroxy-2,3,4,5-tetrahydrodipicolinate + NADPH + H+ (R04199, EC 1.17.1.8). Catalysed by 4-hydroxy-tetrahydrodipicolinate reductase: dapB.
2,3,4,5-Tetrahydrodipicolinate <=> N-Succinyl-2-L-amino-6-oxoheptanedioate. Succinyl-CoA + 2,3,4,5-Tetrahydrodipicolinate + H2O <=> CoA + N-Succinyl-2-L-amino-6-oxoheptanedioate (R04365, EC 2.3.1.117). Catalysed by 2,3,4,5-tetrahydropyridine-2,6-dicarboxylate N-succinyltransferase: dapD (IT774_12755).
N-Succinyl-LL-2,6-diaminoheptanedioate <=> N-Succinyl-2-L-amino-6-oxoheptanedioate. N-Succinyl-LL-2,6-diaminoheptanedioate + 2-Oxoglutarate <=> N-Succinyl-2-L-amino-6-oxoheptanedioate + L-Glutamate (R04475, EC 2.6.1.17). Catalysed by acetylornithine/N-succinyldiaminopimelate aminotransferase: IT774_15260.
Chloroacetaldehyde <=> Chloroacetic acid. Chloroacetaldehyde + NAD+ + H2O <=> Chloroacetic acid + NADH + H+ (R05286, EC 1.2.1.3). Catalysed by aldehyde dehydrogenase (NAD+): IT774_14820.
Chloroacetic acid <=> Glycolate. Chloroacetic acid + H2O <=> Glycolate + Hydrochloric acid (R05287, EC 3.8.1.2). Catalysed by 2-haloacid dehalogenase: IT774_00860, IT774_00895.
trans-3-Chloro-2-propene-1-ol <=> trans-3-Chloroallyl aldehyde. trans-3-Chloro-2-propene-1-ol + NAD+ <=> trans-3-Chloroallyl aldehyde + NADH + H+ (R05233, EC 1.1.1.1). Catalysed by S-(hydroxymethyl)glutathione dehydrogenase / alcohol dehydrogenase: IT774_02385.
trans-3-Chloroallyl aldehyde <=> trans-3-Chloroacrylic acid. trans-3-Chloroallyl aldehyde + H2O <=> trans-3-Chloroacrylic acid + 2 H+ (R05237, EC 1.2.1.3). Catalysed by aldehyde dehydrogenase (NAD+): IT774_14820.
cis-3-Chloro-2-propene-1-ol <=> cis-3-Chloroallyl aldehyde. cis-3-Chloro-2-propene-1-ol + NAD+ <=> cis-3-Chloroallyl aldehyde + NADH + H+ (R05234, EC 1.1.1.1). Catalysed by S-(hydroxymethyl)glutathione dehydrogenase / alcohol dehydrogenase: IT774_02385.
cis-3-Chloroallyl aldehyde <=> cis-3-Chloroacrylic acid. cis-3-Chloroallyl aldehyde + H2O <=> cis-3-Chloroacrylic acid + 2 H+ (R05238, EC 1.2.1.3). Catalysed by aldehyde dehydrogenase (NAD+): IT774_14820.
Benzoylacetyl-CoA <=> Benzoyl-CoA. Benzoylacetyl-CoA + CoA <=> Benzoyl-CoA + Acetyl-CoA (R05506, EC 2.3.1.16). Catalysed by acetyl-CoA acyltransferase: fadA.
1-Hydroxymethylnaphthalene <=> 1-Naphthaldehyde. 1-Hydroxymethylnaphthalene + NAD+ <=> 1-Naphthaldehyde + NADH + H+ (R06917, EC 1.1.1.1). Catalysed by S-(hydroxymethyl)glutathione dehydrogenase / alcohol dehydrogenase: IT774_02385.
(2-Naphthyl)methanol <=> 2-Naphthaldehyde. (2-Naphthyl)methanol + NAD+ <=> 2-Naphthaldehyde + NADH + H+ (R06927, EC 1.1.1.1). Catalysed by S-(hydroxymethyl)glutathione dehydrogenase / alcohol dehydrogenase: IT774_02385.
2-Phenylacetamide <=> Phenylacetic acid. 2-Phenylacetamide + H2O <=> Phenylacetic acid + Ammonia (R02540, EC 3.5.1.4). Catalysed by amidase: IT774_15910.
Benzamide <=> Benzoate. Benzamide + H2O <=> Benzoate + Ammonia (R05590, EC 3.5.1.4). Catalysed by amidase: IT774_15910.
3,24-Dioxocholest-4-en-26-oyl-CoA <=> 3-Oxochol-4-en-24-oyl-CoA. 3,24-Dioxocholest-4-en-26-oyl-CoA + CoA <=> 3-Oxochol-4-en-24-oyl-CoA + Propanoyl-CoA (R13467, EC 2.3.1.16). Catalysed by acetyl-CoA acyltransferase: fadA.
3,22-Dioxochol-4-en-24-oyl-CoA <=> 3-Oxopregnene-20-carboxyl-CoA. 3,22-Dioxochol-4-en-24-oyl-CoA + CoA <=> 3-Oxopregnene-20-carboxyl-CoA + Acetyl-CoA (R13471, EC 2.3.1.16). Catalysed by acetyl-CoA acyltransferase: fadA.
3-[(3aS,4S,5R,7aS)-5-Hydroxy-7a-methyl-1-oxooctahydro-1H-inden-4-yl]-3-oxopropanoyl-CoA <=> (3aS,4S,5R,7aS)-5-Hydroxy-7a-methyl-1-oxooctahydro-1H-indene-4-carboxyl-CoA + Acetyl-CoA. 3-[(3aS,4S,5R,7aS)-5-Hydroxy-7a-methyl-1-oxooctahydro-1H-inden-4-yl]-3-oxopropanoyl-CoA + CoA <=> (3aS,4S,5R,7aS)-5-Hydroxy-7a-methyl-1-oxooctahydro-1H-indene-4-carboxyl-CoA + Acetyl-CoA (R13479, EC 2.3.1.16). Catalysed by acetyl-CoA acyltransferase: fadA.
9-Carboxy-6-methyl-3,7-dioxononanoyl-CoA <=> 7-Carboxy-4-methyl-5-oxoheptanoyl-CoA. 9-Carboxy-6-methyl-3,7-dioxononanoyl-CoA + CoA <=> 7-Carboxy-4-methyl-5-oxoheptanoyl-CoA + Acetyl-CoA (R13483, EC 2.3.1.16). Catalysed by acetyl-CoA acyltransferase: fadA.

## Other genes on the map
IT774_12815: cupin domain-containing protein [K26933; EC 4.2.99.25]

## Modules complete in this genome
Pentose phosphate pathway (Pentose phosphate cycle) (M00004)
Pentose phosphate pathway, oxidative phase, glucose-6P => ribulose-5P (M00006)
Pentose phosphate pathway, non-oxidative phase, fructose-6P => ribose-5P (M00007)
Entner-Doudoroff pathway, glucose-6P => glyceraldehyde-3P + pyruvate (M00008)
CAM (Crassulacean acid metabolism), dark (M00168)
Methylcitrate cycle (M00982)
